One subsystem of EMBL GEMs Intestinimonas butyriciproducens AF211, a genome-scale metabolic model of Intestinimonas butyriciproducens AF211: 4 reactions and 5 genes.
The model file names no subsystems; reactions are grouped by the subsystem or pathway that their identifiers have in BiGG, VMH, KEGG or MetaCyc, so a group may be only a fragment of its pathway.

reaction | equation | compartment | EC | gene rule | PMID
Allantoinase | Allantoin + H2O => Allantoate + H+ | cytosol | 3.5.2.5 | WP_058116891.1 or WP_058118573.1 or WP_058118579.1 | -
Carbamate kinase | ATP + CO2 + Ammonium <=> ADP + Carbamoyl phosphate + 2 H+ | cytosol | 2.7.2.2 | WP_058118662.1 | -
L-glutamate ferredoxin oxidoreductase | 2-Oxoglutarate + L-Glutamine + 2 H+ + 2 Reduced ferredoxin => 2 L-Glutamate + 2 Oxidized ferredoxin | cytosol | 1.4.7.1 | WP_082636051.1 | -
Ureidoglycolate hydrolase | 2 H+ + H2O + (-)-Ureidoglycolate => CO2 + Glyoxylate + 2 Ammonium | cytosol | 3.5.3.19 | - | -

Genes: WP_058116891.1, WP_058118573.1, WP_058118579.1, WP_058118662.1, WP_082636051.1

Subsystem: Nitrogen metabolism